AGORA2 Salmonella enterica subsp enterica serovar Enteritidis str 2010K 0669: Terpenoid backbone biosynthesis
Organism: Salmonella enterica subsp enterica serovar Enteritidis str 2010K 0669
15 reactions and 9 genes.

reaction | equation | compartment | EC | gene rule | PMID
DXPS: 1-deoxy-D-xylulose 5-phosphate synthase | Glyceraldehyde 3-phosphate + H+ + Pyruvate => CO2 + 1-deoxy-D-xylulose 5-phosphate | cytosol | 4.1.3.37 | 1182757.3.1643.peg | -
DXPRIr: 1-deoxy-D-xylulose reductoisomerase, reversible | 1-deoxy-D-xylulose 5-phosphate + H+ + NADPH <=> 2-C-methyl-D-erythritol 4-phosphate + NADP+ | cytosol | 1.1.1.267 | YQY_RS0116170 | -
MEPCT: 2-C-methyl-D-erythritol 4-phosphate cytidylyltransferase | 2-C-methyl-D-erythritol 4-phosphate + CTP + H+ => 4-(cytidine 5-diphospho)-2-C-methyl-D-erythritol + Diphosphate | cytosol | 2.7.7.60 | YQY_RS0108975 | -
CDPMEK: 4-(cytidine 5-diphospho)-2-C-methyl-D-erythritol kinase | 4-(cytidine 5-diphospho)-2-C-methyl-D-erythritol + ATP => 2-phospho-4-(cytidine 5-diphospho)-2-C-methyl-D-erythritol + ADP + H+ | cytosol | 2.7.1.148 | YQY_RS0100705 | -
MECDPS: 2-C-methyl-D-erythritol 2,4-cyclodiphosphate synthase | 2-phospho-4-(cytidine 5-diphospho)-2-C-methyl-D-erythritol => 2-C-methyl-D-erythritol 2,4-cyclodiphosphate + CMP | cytosol | 4.6.1.12 | YQY_RS0108970 | -
MECDPDH2: 2C-methyl-D-erythritol 2,4 cyclodiphosphate dehydratase | 2-C-methyl-D-erythritol 2,4-cyclodiphosphate + NADH => 1-hydroxy-2-methyl-2-(E)-butenyl 4-diphosphate + H2O + NAD+ | cytosol | 1.17.7.1 | YQY_RS0120800 | -
DMPPS: 1-hydroxy-2-methyl-2-(E)-butenyl 4-diphosphate reductase (dmpp) | 1-hydroxy-2-methyl-2-(E)-butenyl 4-diphosphate + H+ + NADH => Dimethylallyl diphosphate + H2O + NAD+ | cytosol | 1.17.1.2 | YQY_RS0117065 | -
DMPPS2r: 4-hydroxy-3-methylbut-2-enyl diphosphate reductase (NADP), reversible | 1-hydroxy-2-methyl-2-(E)-butenyl 4-diphosphate + H+ + NADPH <=> Dimethylallyl diphosphate + H2O + NADP+ | cytosol | 1.17.1.2 | YQY_RS0117065 | -
IPDPS: 1-hydroxy-2-methyl-2-(E)-butenyl 4-diphosphate reductase (ipdp) | 1-hydroxy-2-methyl-2-(E)-butenyl 4-diphosphate + H+ + NADH => H2O + Isopentenyl diphosphate + NAD+ | cytosol | 1.17.1.2 | YQY_RS0117065 | -
GGTT: geranylgeranyltranstransferase | 2-trans,6-trans,10-trans-geranylgeranyl diphosphate(3-) + Isopentenyl diphosphate => all-trans-Pentaprenyl diphosphate + Diphosphate | cytosol | 2.5.1.81 | YQY_RS0118340 | -
PPTT: trans-pentaprenyltranstransferase | Isopentenyl diphosphate + all-trans-Pentaprenyl diphosphate => all-trans-Hexaprenyl diphosphate + Diphosphate | cytosol | 2.5.1.90 | YQY_RS0118340 | -
HEXTT: trans-hexaprenyltranstransferase | all-trans-Hexaprenyl diphosphate + Isopentenyl diphosphate => all-trans-Heptaprenyl diphosphate + Diphosphate | cytosol | 2.5.1.30 | YQY_RS0118340 | -
HETT: all-trans-Heptaprenyltransferase | all-trans-Heptaprenyl diphosphate + Isopentenyl diphosphate => all-trans-Octaprenyl diphosphate + Diphosphate | cytosol | 2.5.1.90 | YQY_RS0118340 | -
IPDPS2: isopentenyl-diphosphateNAD(P)+ oxidoreductase | 1-hydroxy-2-methyl-2-(E)-butenyl 4-diphosphate + H+ + NADPH => H2O + Isopentenyl diphosphate + NADP+ | cytosol | 1.17.1.2 | YQY_RS0117065 | -
SDPNPT: solanesyl-diphosphate:4-hydroxybenzoate nonaprenyltransferase | 4-hydroxybenzoate + all-trans-Nonaprenyl diphosphate; solanesyl diphosphate <=> Nonaprenyl-4-hydroxybenzoate + Diphosphate | cytosol | - | YQY_RS0111830 | -